AGORA2 Campylobacter showae CSUNSWCD: Biotin metabolism
Organism: Campylobacter showae CSUNSWCD
4 reactions and 4 genes.

reaction | equation | compartment | EC | gene rule | PMID
Biotin sulfoxide reductase | d-biotin d-sulfoxide + H+ + NADH => Biotin + H2O + NAD+ | cytosol | 1.-.-.- | g.25852.CDS.2362 | -
Biotin sulfoxide reductase | d-biotin d-sulfoxide + H+ + NADPH => Biotin + H2O + NADP+ | cytosol | 1.-.-.- | g.25852.CDS.2362 | -
biotin-carboxyl-carrier-protein:carbon-dioxide ligase (ADP-forming) | Holocarboxylase (biotin covalent bound to Lys residue of apoC) + ATP + Bicarbonate => ADP + Carboxybiotin-carboxyl-carrier protein + H+ + phosphate | cytosol | - | g.25852.CDS.2413 and unknown gene and g.25852.CDS.2347 and unknown gene | -
Biotin synthase | S-Adenosyl-L-methionine + Dethiobiotin + Sulfur => Biotin + 5-Deoxyadenosine + H+ + L-methionine | cytosol | 2.8.1.6 | 1244083.3.2328.peg | -

Genes: g.25852.CDS.2362, g.25852.CDS.2413, g.25852.CDS.2347, 1244083.3.2328.peg